Cyanoamino acid metabolism - Picosynechococcus sp. PCC 7003
KEGG pathway syl00460
Organism: Picosynechococcus sp. PCC 7003 (Prokaryotes > Bacteria > Cyanobacteriota > Picosynechococcus)
Derived from the reference map by orthology, which does not show that the pathway is active here.
Class: Metabolism > Metabolism of other amino acids

Reactions
- L-Asparagine => L-Aspartate. L-Asparagine + H2O <=> L-Aspartate + Ammonia (R00485, EC 3.5.1.1). Catalysed by L-asparaginase: AWQ21_05700; L-asparaginase / beta-aspartyl-peptidase: AWQ21_03335.
- 3-Cyano-L-alanine => gamma-Glutamyl-beta-cyanoalanine. 3-Cyano-L-alanine + L-Glutamate <=> gamma-Glutamyl-beta-cyanoalanine + H2O (R03970, EC 2.3.2.2). Catalysed by gamma-glutamyltranspeptidase / glutathione hydrolase: AWQ21_15285.
- 3-Aminopropiononitrile => gamma-Glutamyl-beta-aminopropiononitrile. 3-Aminopropiononitrile + L-Glutamate <=> gamma-Glutamyl-beta-aminopropiononitrile + H2O (R03971, EC 2.3.2.2). Catalysed by gamma-glutamyltranspeptidase / glutathione hydrolase: AWQ21_15285.
- Dhurrin => (S)-4-Hydroxymandelonitrile. Dhurrin + H2O <=> (S)-4-Hydroxymandelonitrile + beta-D-Glucose (R10035, EC 3.2.1.21). Catalysed by beta-glucosidase: AWQ21_00370.
- Glycine <=> L-Serine. 5,10-Methylenetetrahydrofolate + Glycine + H2O <=> Tetrahydrofolate + L-Serine (R00945, EC 2.1.2.1). Catalysed by glycine hydroxymethyltransferase: glyA (AWQ21_12380).
- Prunasin => Mandelonitrile. Prunasin + H2O <=> Mandelonitrile + D-Glucose (R02558, EC 3.2.1.21). Catalysed by beta-glucosidase: AWQ21_00370.
- Amygdalin => Prunasin. Prunasin + D-Glucose <=> Amygdalin + H2O (R02985, EC 3.2.1.21). Catalysed by beta-glucosidase: AWQ21_00370.
- Lotaustralin => (2R)-2-Hydroxy-2-methylbutanenitrile. Lotaustralin + H2O <=> (2R)-2-Hydroxy-2-methylbutanenitrile + beta-D-Glucose (R10039, EC 3.2.1.21). Catalysed by beta-glucosidase: AWQ21_00370.
- Linamarin => Acetone cyanohydrin. Linamarin + H2O <=> Acetone cyanohydrin + beta-D-Glucose (R10040, EC 3.2.1.21). Catalysed by beta-glucosidase: AWQ21_00370.
